A KEGG organism pathway
Organism: Methanolobus mangrovi (Prokaryotes > Archaea > Methanobacteriota > Methanolobus)
Genes are placed on KEGG's reference pathway by orthology. The organism may not use every step.

Reaction sequence 1
Step 1: CO2 <=> Formylmethanofuran. Formylmethanofuran + 2 Oxidized ferredoxin + H2O <=> Methanofuran + 2 Reduced ferredoxin + CO2 + 2 H+ (R03015, EC 1.2.7.12). Catalysed by formylmethanofuran dehydrogenase subunit A: RE476_01315; formylmethanofuran dehydrogenase subunit B: RE476_01300, RE476_05080; formylmethanofuran dehydrogenase subunit C: RE476_01310; formylmethanofuran dehydrogenase subunit D: RE476_01305, RE476_05075; 4Fe-4S ferredoxin: RE476_01320, RE476_05125; 4Fe-4S ferredoxin: RE476_05085; formylmethanofuran dehydrogenase subunit E: RE476_00015.
Step 2: Formylmethanofuran => 5-Formyl-5,6,7,8-tetrahydromethanopterin. Formylmethanofuran + 5,6,7,8-Tetrahydromethanopterin <=> Methanofuran + 5-Formyl-5,6,7,8-tetrahydromethanopterin (R03390, EC 2.3.1.101). Catalysed by formylmethanofuran--tetrahydromethanopterin N-formyltransferase: fhcD (RE476_10105).
Step 3: 5-Formyl-5,6,7,8-tetrahydromethanopterin <=> 5,10-Methenyltetrahydromethanopterin. 5,10-Methenyltetrahydromethanopterin + H2O <=> 5-Formyl-5,6,7,8-tetrahydromethanopterin + H+ (R03464, EC 3.5.4.27). Catalysed by methenyltetrahydromethanopterin cyclohydrolase: mch (RE476_04520).
Step 4: 5,10-Methenyltetrahydromethanopterin => 5,10-Methylenetetrahydromethanopterin. 5,10-Methylenetetrahydromethanopterin + Coenzyme F420 + H+ <=> 5,10-Methenyltetrahydromethanopterin + Reduced coenzyme F420 (R04456, EC 1.5.98.1). Catalysed by methylenetetrahydromethanopterin dehydrogenase: RE476_08770.
Step 5: 5,10-Methylenetetrahydromethanopterin => 5-Methyl-5,6,7,8-tetrahydromethanopterin. 5,10-Methylenetetrahydromethanopterin + Reduced coenzyme F420 <=> 5-Methyl-5,6,7,8-tetrahydromethanopterin + Coenzyme F420 (R04464, EC 1.5.98.2). Catalysed by 5,10-methylenetetrahydromethanopterin reductase: mer (RE476_11455).
Step 6: 5-Methyl-5,6,7,8-tetrahydromethanopterin + Coenzyme M => 2-(Methylthio)ethanesulfonate. 5-Methyl-5,6,7,8-tetrahydromethanopterin + Coenzyme M + 2 Sodium cation(side 1) <=> 5,6,7,8-Tetrahydromethanopterin + 2-(Methylthio)ethanesulfonate + 2 Sodium cation(side 2) (R04347, EC 7.2.1.4). Catalysed by tetrahydromethanopterin S-methyltransferase subunit A: mtrA (RE476_11940); tetrahydromethanopterin S-methyltransferase subunit B: RE476_11945; tetrahydromethanopterin S-methyltransferase subunit C: mtrC (RE476_11950); tetrahydromethanopterin S-methyltransferase subunit D: mtrD (RE476_11955); tetrahydromethanopterin S-methyltransferase subunit E: mtrE (RE476_11960); tetrahydromethanopterin S-methyltransferase subunit F: RE476_11935; tetrahydromethanopterin S-methyltransferase subunit G: mtrG (RE476_11930); tetrahydromethanopterin S-methyltransferase subunit H: mtrH (RE476_11925).
Step 7: 2-(Methylthio)ethanesulfonate + Coenzyme B => Methane + Coenzyme M 7-mercaptoheptanoylthreonine-phosphate heterodisulfide. Coenzyme B + 2-(Methylthio)ethanesulfonate <=> Coenzyme M 7-mercaptoheptanoylthreonine-phosphate heterodisulfide + Methane (R04541, EC 2.8.4.1). Catalysed by methyl-coenzyme M reductase alpha subunit: mcrA (RE476_05650); methyl-coenzyme M reductase beta subunit: mcrB (RE476_05670); methyl-coenzyme M reductase gamma subunit: mcrG (RE476_05655).
Step 8: Coenzyme M 7-mercaptoheptanoylthreonine-phosphate heterodisulfide => Coenzyme B + Coenzyme M. Coenzyme B + Coenzyme M + 2 Oxidized ferredoxin <=> Coenzyme M 7-mercaptoheptanoylthreonine-phosphate heterodisulfide + 2 Reduced ferredoxin + 2 H+ (R11931, EC 1.8.7.3). Catalysed by heterodisulfide reductase subunit A2: hdrA2 (RE476_05120); heterodisulfide reductase subunit B2: hdrB (RE476_08390); heterodisulfide reductase subunit C2: hdrC (RE476_08385). Alternatively: Coenzyme M 7-mercaptoheptanoylthreonine-phosphate heterodisulfide + Dihydromethanophenazine <=> Coenzyme B + Coenzyme M + Methanophenazine (R04540, EC 1.8.98.1). Catalysed by heterodisulfide reductase subunit D: RE476_04650, RE476_06375; heterodisulfide reductase subunit E: RE476_06370. Alternatively: Coenzyme B + Coenzyme M + 2 Coenzyme F420 + 2 Reduced ferredoxin + 2 H+ <=> Coenzyme M 7-mercaptoheptanoylthreonine-phosphate heterodisulfide + 2 Reduced coenzyme F420 + 2 Oxidized ferredoxin (R11928, EC 1.8.98.4). Catalysed by heterodisulfide reductase subunit A2: hdrA2; heterodisulfide reductase subunit B2: hdrB; heterodisulfide reductase subunit C2: hdrC. Alternatively: Coenzyme B + Coenzyme M + 2 Reduced ferredoxin + 2 H+ <=> Coenzyme M 7-mercaptoheptanoylthreonine-phosphate heterodisulfide + 2 Oxidized ferredoxin + 2 Hydrogen (R11943, EC 1.8.98.5). Catalysed by heterodisulfide reductase subunit A2: hdrA2; heterodisulfide reductase subunit B2: hdrB; heterodisulfide reductase subunit C2: hdrC. Alternatively: Coenzyme B + Coenzyme M + 2 Reduced ferredoxin + 2 CO2 + 2 H+ <=> Coenzyme M 7-mercaptoheptanoylthreonine-phosphate heterodisulfide + 2 Oxidized ferredoxin + 2 Formate (R11944, EC 1.8.98.6). Catalysed by heterodisulfide reductase subunit A2: hdrA2; heterodisulfide reductase subunit B2: hdrB; heterodisulfide reductase subunit C2: hdrC.

Reaction sequence 2
Step 1: alpha-D-Glucose => alpha-D-Glucose 6-phosphate. alpha-D-Glucose + ADP <=> alpha-D-Glucose 6-phosphate + AMP (R09085, EC 2.7.1.147). Catalysed by ADP-dependent phosphofructokinase/glucokinase: RE476_07455, pfkC (RE476_07460).
Step 2: alpha-D-Glucose 6-phosphate <=> D-Fructose 6-phosphate (R13199, EC 5.3.1.9). Catalysed by glucose-6-phosphate isomerase, archaeal: RE476_11810.
Step 3: D-Fructose 6-phosphate => D-Fructose 1,6-bisphosphate. ADP + D-Fructose 6-phosphate <=> AMP + D-Fructose 1,6-bisphosphate (R05805, EC 2.7.1.146). Catalysed by ADP-dependent phosphofructokinase/glucokinase: RE476_07455, pfkC.
Step 4: D-Fructose 1,6-bisphosphate <=> Glycerone phosphate + D-Glyceraldehyde 3-phosphate (R01068, EC 4.1.2.13). Catalysed by fructose-bisphosphate aldolase / 6-deoxy-5-ketofructose 1-phosphate synthase: RE476_07655; fructose-bisphosphate aldolase / 2-amino-3,7-dideoxy-D-threo-hept-6-ulosonate synthase: RE476_08610, RE476_08705.
Step 5: Glycerone phosphate <=> D-Glyceraldehyde 3-phosphate. D-Glyceraldehyde 3-phosphate <=> Glycerone phosphate (R01015, EC 5.3.1.1). Catalysed by triosephosphate isomerase (TIM): tpiA (RE476_08645).
Step 6: D-Glyceraldehyde 3-phosphate <=> 3-Phospho-D-glyceroyl phosphate. D-Glyceraldehyde 3-phosphate + Orthophosphate + NAD+ <=> 3-Phospho-D-glyceroyl phosphate + NADH + H+ (R01061, EC 1.2.1.59). Catalysed by glyceraldehyde-3-phosphate dehydrogenase (NAD(P)+) (phosphorylating): RE476_02090. Alternatively: D-Glyceraldehyde 3-phosphate + Orthophosphate + NADP+ <=> 3-Phospho-D-glyceroyl phosphate + NADPH + H+ (R01063, EC 1.2.1.59). Catalysed by glyceraldehyde-3-phosphate dehydrogenase (NAD(P)+) (phosphorylating): RE476_02090.
Step 7: 3-Phospho-D-glyceroyl phosphate <=> 3-Phospho-D-glycerate. ATP + 3-Phospho-D-glycerate <=> ADP + 3-Phospho-D-glyceroyl phosphate (R01512, EC 2.7.2.3). Catalysed by phosphoglycerate kinase: RE476_07540.
Step 8: 3-Phospho-D-glycerate <=> 2-Phospho-D-glycerate. 2-Phospho-D-glycerate <=> 3-Phospho-D-glycerate (R01518, EC 5.4.2.11, 5.4.2.12). Catalysed by 2,3-bisphosphoglycerate-dependent phosphoglycerate mutase: RE476_03245; 2,3-bisphosphoglycerate-independent phosphoglycerate mutase: gpmI (RE476_09365); 2,3-bisphosphoglycerate-independent phosphoglycerate mutase: RE476_11895.
Step 9: 2-Phospho-D-glycerate <=> Phosphoenolpyruvate. 2-Phospho-D-glycerate <=> Phosphoenolpyruvate + H2O (R00658, EC 4.2.1.11). Catalysed by enolase 1/2/3: eno (RE476_07940).
Step 10: Phosphoenolpyruvate => Pyruvate. ATP + Pyruvate <=> ADP + Phosphoenolpyruvate (R00200, EC 2.7.1.40). Catalysed by pyruvate kinase: pyk (RE476_07010).

Reaction sequence 3 (genes listed for only part of it)
Step 1: Acetate <=> Acetyl phosphate. Reaction R00315. No gene is listed for this step.
Step 2: Acetyl phosphate <=> Acetyl-CoA. Reaction R00230. No gene is listed for this step.
Alternative to steps 1-2: Acetate => Acetyl-CoA. ATP + Acetate + CoA <=> AMP + Diphosphate + Acetyl-CoA (R00235, EC 6.2.1.1). Catalysed by acetyl-CoA synthetase: RE476_03220, acs (RE476_07550), RE476_09255, acs (RE476_10700).
Step 3: Acetyl-CoA => 5-Methyl-5,6,7,8-tetrahydromethanopterin. Acetyl-CoA + 5,6,7,8-Tetrahydromethanopterin <=> CoA + 5-Methyl-5,6,7,8-tetrahydromethanopterin + CO (R09096). Catalysed by acetyl-CoA decarbonylase/synthase, CODH/ACS complex subunit beta: cdhC (RE476_02135); acetyl-CoA decarbonylase/synthase, CODH/ACS complex subunit delta: cdhD (RE476_02145); acetyl-CoA decarbonylase/synthase, CODH/ACS complex subunit gamma: acsC (RE476_02150).
Step 4: 5-Methyl-5,6,7,8-tetrahydromethanopterin + Coenzyme M => 2-(Methylthio)ethanesulfonate. Reaction R04347 (mtrA, RE476_11945, mtrC, mtrD, mtrE, RE476_11935, mtrG, mtrH), as in step 6 of reaction sequence 1.
Step 5: 2-(Methylthio)ethanesulfonate + Coenzyme B => Methane + Coenzyme M 7-mercaptoheptanoylthreonine-phosphate heterodisulfide. Reaction R04541 (mcrA, mcrB, mcrG), as in step 7 of reaction sequence 1.
Step 6: Coenzyme M 7-mercaptoheptanoylthreonine-phosphate heterodisulfide => Coenzyme B + Coenzyme M. Reaction R11931 (hdrA2, hdrB, hdrC), as in step 8 of reaction sequence 1. Alternatively: Reaction R04540 (RE476_04650, RE476_06375, RE476_06370), as in step 8 of reaction sequence 1. Alternatively: Reaction R11928 (hdrA2, hdrB, hdrC), as in step 8 of reaction sequence 1. Alternatively: Reaction R11943 (hdrA2, hdrB, hdrC), as in step 8 of reaction sequence 1. Alternatively: Reaction R11944 (hdrA2, hdrB, hdrC), as in step 8 of reaction sequence 1.

Reaction sequence 4
Step 1: Methylamine => 2-(Methylthio)ethanesulfonate. Methylamine + Coenzyme M <=> Ammonia + 2-(Methylthio)ethanesulfonate (R09998, EC 2.1.1.247, 2.1.1.248). Catalysed by [methyl-Co(III) methylamine-specific corrinoid protein]:coenzyme M methyltransferase: mtbA (RE476_04180), mtbA (RE476_09510), mtbA (RE476_09945), mtbA (RE476_09985); methylamine---corrinoid protein Co-methyltransferase: RE476_09505; monomethylamine corrinoid protein: RE476_09880, RE476_09955, RE476_10015.
Step 2: New starting compound: Dimethylamine => 2-(Methylthio)ethanesulfonate. Dimethylamine + Coenzyme M <=> 2-(Methylthio)ethanesulfonate + Methylamine (R09999, EC 2.1.1.247). Catalysed by [methyl-Co(III) methylamine-specific corrinoid protein]:coenzyme M methyltransferase: mtbA; dimethylamine corrinoid protein: mtbC (RE476_09890).
Step 3: New starting compound: Trimethylamine => 2-(Methylthio)ethanesulfonate. Trimethylamine + Coenzyme M <=> 2-(Methylthio)ethanesulfonate + Dimethylamine (R09124, EC 2.1.1.247). Catalysed by [methyl-Co(III) methylamine-specific corrinoid protein]:coenzyme M methyltransferase: mtbA; trimethylamine corrinoid protein: RE476_01475, RE476_09910, RE476_10935.
Step 4: 2-(Methylthio)ethanesulfonate + Coenzyme B => Methane + Coenzyme M 7-mercaptoheptanoylthreonine-phosphate heterodisulfide. Reaction R04541 (mcrA, mcrB, mcrG), as in step 7 of reaction sequence 1.
Step 5: Coenzyme M 7-mercaptoheptanoylthreonine-phosphate heterodisulfide => Coenzyme B. Reaction R11931 (hdrA2, hdrB, hdrC), as in step 8 of reaction sequence 1. Alternatively: Reaction R04540 (RE476_04650, RE476_06375, RE476_06370), as in step 8 of reaction sequence 1. Alternatively: Reaction R11928 (hdrA2, hdrB, hdrC), as in step 8 of reaction sequence 1. Alternatively: Reaction R11943 (hdrA2, hdrB, hdrC), as in step 8 of reaction sequence 1. Alternatively: Reaction R11944 (hdrA2, hdrB, hdrC), as in step 8 of reaction sequence 1.

Reaction sequence 5
Step 1: Oxaloacetate + Acetyl-CoA <=> Citrate. Citrate + CoA <=> Acetyl-CoA + H2O + Oxaloacetate (R00351, EC 2.3.3.1, 2.3.3.3). Catalysed by citrate synthase: RE476_05060; citrate (Re)-synthase: RE476_06945.
Step 2: Citrate => Isocitrate. Citrate <=> cis-Aconitate + H2O (R01325, EC 4.2.1.3). Catalysed by aconitate hydratase: acnA (RE476_05055). Then: Isocitrate <=> cis-Aconitate + H2O (R01900, EC 4.2.1.3). Catalysed by aconitate hydratase: acnA. Alternatively: Citrate <=> Isocitrate (R01324, EC 4.2.1.3). Catalysed by aconitate hydratase: acnA.
Step 3: Isocitrate => 2-Oxoglutarate. Isocitrate + NADP+ <=> Oxalosuccinate + NADPH + H+ (R01899, EC 1.1.1.42). Catalysed by isocitrate dehydrogenase: RE476_06950. Then: Oxalosuccinate <=> 2-Oxoglutarate + CO2 (R00268, EC 1.1.1.42). Catalysed by isocitrate dehydrogenase: RE476_06950. Alternatively: Isocitrate + NADP+ <=> 2-Oxoglutarate + CO2 + NADPH + H+ (R00267, EC 1.1.1.42). Catalysed by isocitrate dehydrogenase: RE476_06950.

Reaction sequence 6
Step 1: CO2 <=> CO. CO + H2O + 2 Oxidized ferredoxin <=> CO2 + 2 Reduced ferredoxin + 2 H+ (R07157, EC 1.2.7.4). Catalysed by anaerobic carbon-monoxide dehydrogenase, CODH/ACS complex subunit alpha: cdhA (RE476_02125); anaerobic carbon-monoxide dehydrogenase, CODH/ACS complex subunit epsilon: cdhB (RE476_02130); anaerobic carbon-monoxide dehydrogenase catalytic subunit: cooS (RE476_10120).
Step 2: CO => Acetyl-CoA. Reaction R09096 (cdhC, cdhD, acsC), as in step 3 of reaction sequence 3. Alternatively: Acetyl-CoA + Tetrahydrosarcinapterin <=> CoA + 5-Methyl-H4SPT + CO (R10219). Catalysed by acetyl-CoA decarbonylase/synthase, CODH/ACS complex subunit beta: cdhC; acetyl-CoA decarbonylase/synthase, CODH/ACS complex subunit delta: cdhD; acetyl-CoA decarbonylase/synthase, CODH/ACS complex subunit gamma: acsC.

Reaction sequence 7
Step 1: D-Fructose 6-phosphate <=> D-arabino-Hex-3-ulose 6-phosphate. D-arabino-Hex-3-ulose 6-phosphate <=> D-Fructose 6-phosphate (R05339, EC 5.3.1.27). Catalysed by 6-phospho-3-hexuloisomerase: hxlB (RE476_09730); 3-hexulose-6-phosphate synthase / 6-phospho-3-hexuloisomerase: hxlA (RE476_08465).
Step 2: D-arabino-Hex-3-ulose 6-phosphate <=> D-Ribulose 5-phosphate. D-Ribulose 5-phosphate + Formaldehyde <=> D-arabino-Hex-3-ulose 6-phosphate (R05338, EC 4.1.2.43). Catalysed by bifunctional enzyme Fae/Hps: RE476_08650; 3-hexulose-6-phosphate synthase / 6-phospho-3-hexuloisomerase: hxlA.
Step 3: D-Ribulose 5-phosphate <=> D-Ribose 5-phosphate. D-Ribose 5-phosphate <=> D-Ribulose 5-phosphate (R01056, EC 5.3.1.6). Catalysed by ribose 5-phosphate isomerase A: rpiA (RE476_03035).

Reaction sequence 8
Step 1: L-Serine => O-Acetyl-L-serine. L-Serine + Acetyl-CoA <=> O-Acetyl-L-serine + CoA (R00586, EC 2.3.1.30). Catalysed by serine O-acetyltransferase: epsC (RE476_10170).
Step 2: O-Acetyl-L-serine + Hydrogen sulfide => L-Cysteine. O-Acetyl-L-serine + Hydrogen sulfide <=> L-Cysteine + Acetate (R00897, EC 2.5.1.47). Catalysed by cysteine synthase: cysK (RE476_10165).

Reaction sequence 9 (genes listed for only part of it)
Step 1: Acetyl-CoA <=> Pyruvate. 2 Reduced ferredoxin + Acetyl-CoA + CO2 + 2 H+ <=> 2 Oxidized ferredoxin + Pyruvate + CoA (R01196, EC 1.2.7.1, 1.2.7.11). Catalysed by pyruvate ferredoxin oxidoreductase alpha subunit: RE476_09275, porA (RE476_10250); pyruvate ferredoxin oxidoreductase beta subunit: RE476_09270, porB (RE476_10245); pyruvate ferredoxin oxidoreductase delta subunit: porD (RE476_10255); pyruvate ferredoxin oxidoreductase gamma subunit: RE476_09280, RE476_10260; 2-oxoglutarate/2-oxoacid ferredoxin oxidoreductase subunit alpha: RE476_01355; 2-oxoglutarate/2-oxoacid ferredoxin oxidoreductase subunit beta: RE476_01360.
Step 2: Pyruvate => Phosphoenolpyruvate. ATP + Pyruvate + H2O <=> AMP + Phosphoenolpyruvate + Orthophosphate (R00199, EC 2.7.9.2). Catalysed by pyruvate, water dikinase: ppsA (RE476_04275). Alternatively: ATP + Pyruvate + Orthophosphate <=> AMP + Phosphoenolpyruvate + Diphosphate (R00206, EC 2.7.9.1). Catalysed by pyruvate, orthophosphate dikinase: ppdK (RE476_06080).
Step 3: Phosphoenolpyruvate => Oxaloacetate. Reaction R00345. No gene is listed for this step.
Alternative to steps 2-3: Pyruvate => Oxaloacetate. ATP + Pyruvate + HCO3- <=> ADP + Orthophosphate + Oxaloacetate (R00344, EC 6.4.1.1). Catalysed by pyruvate carboxylase subunit A: RE476_06330; pyruvate carboxylase subunit B: oadA (RE476_06325).
Step 4: Oxaloacetate <=> (S)-Malate. (S)-Malate + NAD+ <=> Oxaloacetate + NADH + H+ (R00342, EC 1.1.1.37). Catalysed by malate dehydrogenase: mdh (RE476_11795).
Step 5: (S)-Malate <=> Fumarate. (S)-Malate <=> Fumarate + H2O (R01082, EC 4.2.1.2). Catalysed by fumarate hydratase subunit alpha: RE476_05725; fumarate hydratase subunit beta: RE476_05730.
Step 6: Fumarate <=> Succinate. Reaction R02164 or R00402. No gene is listed for this step.
Step 7: Succinate <=> Succinyl-CoA. Reaction R00405. No gene is listed for this step.
Step 8: Succinyl-CoA <=> 2-Oxoglutarate. 2 Reduced ferredoxin + Succinyl-CoA + CO2 + 2 H+ <=> 2 Oxidized ferredoxin + 2-Oxoglutarate + CoA (R01197, EC 1.2.7.11, 1.2.7.3). Catalysed by 2-oxoglutarate/2-oxoacid ferredoxin oxidoreductase subunit alpha: RE476_01355; 2-oxoglutarate/2-oxoacid ferredoxin oxidoreductase subunit beta: RE476_01360.
Step 9: 2-Oxoglutarate <=> Isocitrate. Reaction R00267 (RE476_06950), as in step 3 of reaction sequence 5.
Step 10: Isocitrate => cis-Aconitate. Reaction R01900 (acnA), as in step 2 of reaction sequence 5.
Step 11: cis-Aconitate => Citrate. Reaction R01325 (acnA), as in step 2 of reaction sequence 5.
Step 12: Citrate => (3S)-Citryl-CoA. Reaction R01322. No gene is listed for this step.
Step 13: (3S)-Citryl-CoA => Oxaloacetate + Acetyl-CoA. Reaction R00354. No gene is listed for this step.

Reaction sequence 10 (genes listed for only part of it)
Step 1: CO2 + D-Ribulose 1,5-bisphosphate => 3-Phospho-D-glycerate. D-Ribulose 1,5-bisphosphate + CO2 + H2O <=> 2 3-Phospho-D-glycerate (R00024, EC 4.1.1.39). Catalysed by ribulose-bisphosphate carboxylase large chain: RE476_03925.
Step 2: 3-Phospho-D-glycerate <=> 3-Phospho-D-glyceroyl phosphate. Reaction R01512 (RE476_07540), as in step 7 of reaction sequence 2.
Step 3: 3-Phospho-D-glyceroyl phosphate <=> D-Glyceraldehyde 3-phosphate. Reaction R01061 (RE476_02090), as in step 6 of reaction sequence 2. Alternatively: Reaction R01063 (RE476_02090), as in step 6 of reaction sequence 2.
Step 4: D-Glyceraldehyde 3-phosphate <=> Glycerone phosphate. Reaction R01015 (tpiA), as in step 5 of reaction sequence 2.
Step 5: D-Glyceraldehyde 3-phosphate + Glycerone phosphate <=> D-Fructose 1,6-bisphosphate. Reaction R01068 (RE476_07655, RE476_08610, RE476_08705), as in step 4 of reaction sequence 2.
Step 6: D-Fructose 1,6-bisphosphate => D-Fructose 6-phosphate. D-Fructose 1,6-bisphosphate + H2O <=> D-Fructose 6-phosphate + Orthophosphate (R00762, EC 3.1.3.11). Catalysed by fructose-1,6-bisphosphatase II: glpX (RE476_07585).
Step 7: D-Fructose 6-phosphate + D-Glyceraldehyde 3-phosphate <=> D-Erythrose 4-phosphate + D-Xylulose 5-phosphate. Reaction R01067. No gene is listed for this step.
Step 8: D-Erythrose 4-phosphate + Glycerone phosphate => Sedoheptulose 1,7-bisphosphate. Reaction R01829. No gene is listed for this step.
Step 9: From the product of step 7: D-Erythrose 4-phosphate + D-Fructose 6-phosphate <=> Sedoheptulose 7-phosphate + D-Glyceraldehyde 3-phosphate. Reaction R08575. No gene is listed for this step.
Step 10: From the product of step 8: Sedoheptulose 1,7-bisphosphate => Sedoheptulose 7-phosphate. Reaction R01845. No gene is listed for this step.
Step 11: Sedoheptulose 7-phosphate + D-Glyceraldehyde 3-phosphate <=> D-Ribose 5-phosphate + D-Xylulose 5-phosphate. Reaction R01641. No gene is listed for this step.
Step 12: D-Ribose 5-phosphate <=> D-Ribulose 5-phosphate. Reaction R01056 (rpiA), as in step 3 of reaction sequence 7.
Step 13: From the product of step 11: D-Xylulose 5-phosphate <=> D-Ribulose 5-phosphate. Reaction R01529. No gene is listed for this step.
Step 14: D-Ribulose 5-phosphate => D-Ribulose 1,5-bisphosphate. Reaction R01523. No gene is listed for this step.

Reaction sequence 11 (genes listed for only part of it)
Step 1: 3-Phospho-D-glycerate => 3-Phosphonooxypyruvate. 3-Phospho-D-glycerate + NAD+ <=> 3-Phosphonooxypyruvate + NADH + H+ (R01513, EC 1.1.1.95). Catalysed by D-3-phosphoglycerate dehydrogenase / 2-oxoglutarate reductase: serA (RE476_06005).
Step 2: 3-Phosphonooxypyruvate => O-Phospho-L-serine. Reaction R04173. No gene is listed for this step.
Step 3: O-Phospho-L-serine => L-Serine. O-Phospho-L-serine + H2O <=> L-Serine + Orthophosphate (R00582, EC 3.1.3.3). Catalysed by phosphoserine phosphatase: serB (RE476_08805).

Further reactions
Acetoacetyl-CoA <=> Acetyl-CoA. 2 Acetyl-CoA <=> CoA + Acetoacetyl-CoA (R00238, EC 2.3.1.9). Catalysed by acetyl-CoA C-acetyltransferase: RE476_09665.
D-Ribulose 1,5-bisphosphate => 2-Phosphoglycolate + 3-Phospho-D-glycerate. D-Ribulose 1,5-bisphosphate + Oxygen <=> 3-Phospho-D-glycerate + 2-Phosphoglycolate (R03140, EC 4.1.1.39). Catalysed by ribulose-bisphosphate carboxylase large chain: RE476_03925.
Glycine => L-Serine. 5,10-Methylenetetrahydrofolate + Glycine + H2O <=> Tetrahydrofolate + L-Serine (R00945, EC 2.1.2.1). Catalysed by glycine hydroxymethyltransferase: glyA (RE476_10555).
D-Glycerate => 2-Phospho-D-glycerate. D-Glycerate + ATP <=> 2-Phospho-D-glycerate + ADP (R08572, EC 2.7.1.165). Catalysed by glycerate 2-kinase: RE476_06965.
(S)-Malate <=> Pyruvate. (S)-Malate + NAD+ <=> Pyruvate + CO2 + NADH + H+ (R00214, EC 1.1.1.38). Catalysed by malate dehydrogenase (oxaloacetate-decarboxylating): RE476_03205.
10-Formyltetrahydrofolate => 5,10-Methenyltetrahydrofolate. 5,10-Methenyltetrahydrofolate + H2O <=> 10-Formyltetrahydrofolate + H+ (R01655, EC 3.5.4.9). Catalysed by methylenetetrahydrofolate dehydrogenase (NADP+) / methenyltetrahydrofolate cyclohydrolase: RE476_10550.
5,10-Methenyltetrahydrofolate => 5,10-Methylenetetrahydrofolate. 5,10-Methylenetetrahydrofolate + NADP+ <=> 5,10-Methenyltetrahydrofolate + NADPH (R01220, EC 1.5.1.5). Catalysed by methylenetetrahydrofolate dehydrogenase (NADP+) / methenyltetrahydrofolate cyclohydrolase: RE476_10550.
5,10-Methylenetetrahydrofolate => 5-Methyltetrahydrofolate. 5-Methyltetrahydrofolate + NAD+ <=> 5,10-Methylenetetrahydrofolate + NADH + H+ (R07168, EC 1.5.1.54). Catalysed by methylenetetrahydrofolate reductase (NADH): RE476_10535.
5-Methyltetrahydrofolate + CO => Acetyl-CoA + Tetrahydrofolate. Tetrahydrofolate + Acetyl-CoA <=> 5-Methyltetrahydrofolate + CoA + CO (R10243, EC 2.1.1.258, 2.3.1.169). Catalysed by acetyl-CoA decarbonylase/synthase, CODH/ACS complex subunit delta: cdhD; acetyl-CoA decarbonylase/synthase, CODH/ACS complex subunit gamma: acsC.
Methanol => 2-(Methylthio)ethanesulfonate. Methanol + Coenzyme M <=> 2-(Methylthio)ethanesulfonate + H2O (R09098, EC 2.1.1.246, 2.1.1.90). Catalysed by methanol---5-hydroxybenzimidazolylcobamide Co-methyltransferase: mtaB (RE476_03440), mtaB (RE476_06200); [methyl-Co(III) methanol/glycine betaine-specific corrinoid protein]:coenzyme M methyltransferase: mtaA (RE476_03530), mtaA (RE476_06210), mtaA (RE476_06905); methanol corrinoid protein: mtaC (RE476_03425), mtaC (RE476_03435), mtaC (RE476_06195).
D-Ribose 5-phosphate <=> 5-Phospho-alpha-D-ribose 1-diphosphate. ATP + D-Ribose 5-phosphate <=> AMP + 5-Phospho-alpha-D-ribose 1-diphosphate (R01049, EC 2.7.6.1). Catalysed by ribose-phosphate pyrophosphokinase: RE476_09785.
2-Oxoglutarate <=> L-Glutamate. L-Glutamate + NADP+ + H2O <=> 2-Oxoglutarate + Ammonia + NADPH + H+ (R00248, EC 1.4.1.3). Catalysed by glutamate dehydrogenase (NAD(P)+): RE476_09285.
(Z)-But-2-ene-1,2,3-tricarboxylate <=> (2S,3R)-3-Hydroxybutane-1,2,3-tricarboxylate. (2S,3R)-3-Hydroxybutane-1,2,3-tricarboxylate <=> (Z)-But-2-ene-1,2,3-tricarboxylate + H2O (R04425, EC 4.2.1.99). Catalysed by aconitate hydratase A / 2-methylisocitrate dehydratase: acnA.
D-Glyceraldehyde => D-Glycerate. D-Glyceraldehyde + H2O + Oxidized ferredoxin <=> D-Glycerate + H+ + Reduced ferredoxin (R08571, EC 1.2.7.5). Catalysed by aldehyde:ferredoxin oxidoreductase: RE476_09445.
alpha-D-Glucose 6-phosphate <=> beta-D-Fructose 6-phosphate (R02740, EC 5.3.1.9). Catalysed by glucose-6-phosphate isomerase, archaeal: RE476_11810.
Formylmethanofuran => Formate. Formylmethanofuran + H2O <=> Formate + Methanofuran (R08060, EC 1.2.7.12). Catalysed by formylmethanofuran dehydrogenase subunit A: RE476_01315; formylmethanofuran dehydrogenase subunit B: RE476_01300, RE476_05080; formylmethanofuran dehydrogenase subunit C: RE476_01310; formylmethanofuran dehydrogenase subunit D: RE476_01305, RE476_05075; 4Fe-4S ferredoxin: RE476_01320, RE476_05125; 4Fe-4S ferredoxin: RE476_05085; formylmethanofuran dehydrogenase subunit E: RE476_00015.
Formate => CO2. Formate + NAD+ <=> H+ + CO2 + NADH (R00519, EC 1.17.1.9). Catalysed by formate dehydrogenase major subunit: fdhF (RE476_03710); formate dehydrogenase iron-sulfur subunit: RE476_03715.
Links Coenzyme M + 5-Methyl-H4SPT and 2-(Methylthio)ethanesulfonate + Tetrahydrosarcinapterin. 5-Methyl-H4SPT + Coenzyme M + 2 Sodium cation(side 1) <=> Tetrahydrosarcinapterin + 2-(Methylthio)ethanesulfonate + 2 Sodium cation(side 2) (R12291, EC 7.2.1.4). Catalysed by tetrahydromethanopterin S-methyltransferase subunit A: mtrA; tetrahydromethanopterin S-methyltransferase subunit B: RE476_11945; tetrahydromethanopterin S-methyltransferase subunit C: mtrC; tetrahydromethanopterin S-methyltransferase subunit D: mtrD; tetrahydromethanopterin S-methyltransferase subunit E: mtrE; tetrahydromethanopterin S-methyltransferase subunit F: RE476_11935; tetrahydromethanopterin S-methyltransferase subunit G: mtrG; tetrahydromethanopterin S-methyltransferase subunit H: mtrH.
Formaldehyde => 5,10-Methylenetetrahydromethanopterin. 5,6,7,8-Tetrahydromethanopterin + Formaldehyde <=> 5,10-Methylenetetrahydromethanopterin + H2O (R08058, EC 4.2.1.147). Catalysed by 5,6,7,8-tetrahydromethanopterin hydro-lyase: fae (RE476_08110); bifunctional enzyme Fae/Hps: RE476_08650.

This pathway is Carbon metabolism - Methanolobus mangrovi.
KEGG pathway mmav01200
Class: Pathway map

Carbon metabolism is the most basic aspect of life. This map presents an overall view of central carbon metabolism, where the number of carbons is shown for each compound denoted by a circle, excluding a cofactor (CoA, CoM, THF, or THMPT) that is replaced by an asterisk. The map contains carbon utilization pathways of glycolysis (map00010), pentose phosphate pathway (map00030), and citrate cycle (map00020), and six known carbon fixation pathways (map00710 and map00720) as well as some pathways of methane metabolism (map00680). The six carbon fixation pathways are: (1) reductive pentose phosphate cycle (Calvin cycle) in plants and cyanobacteria that perform oxygenic photosynthesis, (2) reductive citrate cycle in photosynthetic green sulfur bacteria and some chemolithoautotrophs, (3) 3-hydroxypropionate bi-cycle in photosynthetic green nonsulfur bacteria, two variants of 4-hydroxybutyrate pathways in Crenarchaeota called (4) hydroxypropionate-hydroxybutyrate cycle and (5) dicarboxylate-hydroxybutyrate cycle, and (6) reductive acetyl-CoA pathway in methanogenic bacteria.

Modules complete in this genome
Cysteine biosynthesis, serine => cysteine (M00021)
Methanogenesis, methanol => methane (M00356)
Methanogenesis, acetate => methane (M00357)
Citrate cycle, first carbon oxidation, oxaloacetate => 2-oxoglutarate (M00010)
Glycolysis, core module involving three-carbon compounds (M00002)
PRPP biosynthesis, ribose-5P => PRPP (M00005)
Glycolysis (Embden-Meyerhof pathway), glucose => pyruvate (M00001)
Acetyl-CoA pathway, CO2 => acetyl-CoA (M00422)
Methanogenesis, methylamine/dimethylamine/trimethylamine => methane (M00563)
Methanogenesis, CO2 => methane (M00567)
Pentose phosphate pathway, archaea, fructose-6P => ribose-5P (M00580)
Pyruvate oxidation, pyruvate => acetyl-CoA (M00307)
